One subsystem of results_no_weight_file (opencobra/cobratoolbox), a genome-scale metabolic model of Escherichia coli str. K-12 substr. MG1655: 3 reactions.
The model file names no subsystems; reactions are grouped by the subsystem or pathway that their identifiers have in BiGG, VMH, KEGG or MetaCyc, so a group may be only a fragment of its pathway.

1. L-cystathionine cysteine-lyase
   (2R)-2-azaniumyl-4-{[(2R)-2-azaniumyl-2-carboxylatoethyl]sulfanyl}butanoate <=> L-Cysteine + 2-Aminobut-2-enoate  (cytosol)

2. L-cystathionine cysteine-lyase
   (2R)-2-azaniumyl-4-{[(2R)-2-azaniumyl-2-carboxylatoethyl]sulfanyl}butanoate <=> L-Cysteine + 2-Aminobut-2-enoate  (extracellular space)

3. L-cystathionine cysteine-lyase
   (2R)-2-azaniumyl-4-{[(2R)-2-azaniumyl-2-carboxylatoethyl]sulfanyl}butanoate <=> L-Cysteine + 2-Aminobut-2-enoate  (periplasm)

Subsystem: L-cysteine biosynthesis III (from L-homocysteine)